MegaModel for ASV00839;seqs=17688;samples=366 from 1 members (ModelSEED/MicrobiomeNotebooks): Nucleotide Metabolism
Organism: an organism or community that the file does not name
3 reactions and 3 genes.
The model file names no subsystems; reactions are grouped by the subsystem or pathway that their identifiers have in BiGG, VMH, KEGG or MetaCyc, so a group may be only a fragment of its pathway.

reaction | equation | compartment | EC | gene rule | PMID
adenylate kinase (Inorganic triphosphate) | triphosphate(5-) + AMP <=> ADP + Diphosphate | cytosol | 2.7.4.3 | C811_RS08790 | -
Phosphoribosylaminoimidazole carboxylase | Bicarbonate + 5-amino-1-(5-phospho-D-ribosyl)imidazole + ATP => 5-amino-1-(5-phospho-D-ribosyl)imidazole-4-carboxylate + ADP + proton + hydrogenphosphate | cytosol | 4.1.1.21 | unknown gene and C811_RS12590 | -
CTP Synthase (NH3) | UTP + ATP + Ammonium => CTP + ADP + 2 proton + hydrogenphosphate | cytosol | 6.3.4.2 | C811_RS08635 | -